Lysine degradation in Lacinutrix sp. (strain 5H-3-7-4)
Subsystem of Path2Models BMID000000141958, a genome-scale metabolic model of Lacinutrix sp. (strain 5H-3-7-4). It holds 10 reactions and 18 genes.
The model assigns no subsystems; reactions are grouped by the KEGG pathway of their KEGG reaction, so a group may be only a fragment of its pathway. Arrows are two-way because the pipeline did not curate directions.

1. Acetyl-CoA:acetyl-CoA C-acetyltransferase, EC 2.3.1.16, 2.3.1.9
   CoA + acetoacetyl-CoA(4-) <-> 2 acetyl-CoA(4-)  (intracellular)
   Genes: Lacal_2604

2. 2-Oxoadipate:lipoamde 2-oxidoreductase(decarboxylating and acceptor-succinylating), EC 1.2.4.2
   2 H(+) + 2-oxoadipate(2-) + Enzyme N6-(lipoyl)lysine <-> CO(2) + [Dihydrolipoyllysine-residue succinyltransferase] S-glutaryldihydrolipoyllysine  (intracellular)
   Genes: Lacal_0723

3. Glutaryl-CoA:dihydrolipoamide S-succinyltransferase, EC 2.3.1.61
   dihydrolipoylprotein + glutaryl-CoA(5-) <-> CoA + [Dihydrolipoyllysine-residue succinyltransferase] S-glutaryldihydrolipoyllysine  (intracellular)
   Genes: Lacal_0179 or Lacal_0721

4. Glutaryl-CoA:(acceptor) 2,3-oxidoreductase (decarboxylating), EC 1.3.8.6, 1.3.99.7
   CO(2) + crotonoyl-CoA(4-) + a reduced electron-transfer flavoprotein <-> Electron-transferring flavoprotein + glutaryl-CoA(5-)  (intracellular)
   Genes: Lacal_1302

5. (S)-3-Hydroxybutanoyl-CoA hydro-lyase, EC 4.2.1.-, 4.2.1.116, 4.2.1.17, 4.2.1.55
   H2O + crotonoyl-CoA(4-) <-> (S)-3-hydroxybutanoyl-CoA(4-)  (intracellular)
   Genes: Lacal_1125 or MetaCyc_GHSZ_1636_MONOMER or MetaCyc_GHSZ_1643_MONOMER or MetaCyc_GHSZ_2521_MONOMER

6. (S)-3-Hydroxybutanoyl-CoA:NAD+ oxidoreductase, EC 1.1.1.157, 1.1.1.211, 1.1.1.35
   H(+) + NADH(2-) + acetoacetyl-CoA(4-) <-> (S)-3-hydroxybutanoyl-CoA(4-) + NAD(+)  (intracellular)
   Genes: Lacal_1969 or Lacal_1614 or Lacal_2946

7. 4-Trimethylammoniobutanal:NAD+ 1-oxidoreductase, EC 1.2.1.3, 1.2.1.47
   H2O + NAD(+) + 4-trimethylammoniobutanal <-> 2 H(+) + NADH(2-) + 4-(trimethylammonio)butanoate  (intracellular)
   Genes: Lacal_0909 or Lacal_2209 or Lacal_2297

8. N6-(L-1,3-Dicarboxypropyl)-L-lysine:NADP+ oxidoreductase, EC 1.5.1.10, 1.5.1.9
   H2O + L-saccharopine + NADP(+) <-> H(+) + allysine zwitterion + NADPH + L-glutamate  (intracellular)
   Genes: MetaCyc_GHSZ_1293_MONOMER

9. L-2-Aminoadipate-6-semialdehyde:NADP+ 6-oxidoreductase, EC 1.2.1.31
   H2O + allysine zwitterion + NADP(+) <-> 2 H(+) + L-2-aminoadipate + NADPH  (intracellular)
   Genes: MetaCyc_GHSZ_924_MONOMER

10. N6-(L-1,3-Dicarboxypropyl)-L-lysine:NADP+ oxidoreductase (L-lysine-forming), EC 1.5.1.7, 1.5.1.8
   H2O + L-saccharopine + NADP(+) <-> H(+) + 2-oxoglutarate + NADPH + L-lysinium(1+)  (intracellular)
   Genes: MetaCyc_GHSZ_1801_MONOMER

Genes: Lacal_1969, Lacal_1614, Lacal_2946, Lacal_2604, Lacal_0723, Lacal_1302, Lacal_0909, Lacal_2209, Lacal_2297, Lacal_0179, Lacal_0721, Lacal_1125, MetaCyc_GHSZ_1636_MONOMER, MetaCyc_GHSZ_1643_MONOMER, MetaCyc_GHSZ_2521_MONOMER, MetaCyc_GHSZ_1293_MONOMER, MetaCyc_GHSZ_1801_MONOMER, MetaCyc_GHSZ_924_MONOMER